Metabolic pathways - Salmonella bongori serovar 48:z41:-- (part 2 of 8)
KEGG pathway sbv01100
Organism: Salmonella bongori serovar 48:z41:-- (Prokaryotes > Bacteria > Enterobacteria > Salmonella)
Derived from the reference map by orthology, which does not show that the pathway is active here.

Glycolysis (Embden-Meyerhof pathway), glucose => pyruvate (module M00001, complete in this genome):
(9) 2-Phospho-D-glycerate <=> Phosphoenolpyruvate. 2-Phospho-D-glycerate <=> Phosphoenolpyruvate + H2O (R00658, EC 4.2.1.11). Catalysed by enolase 1/2/3: eno (N643_12565).
(10) Phosphoenolpyruvate <=> Pyruvate. ATP + Pyruvate <=> ADP + Phosphoenolpyruvate (R00200, EC 2.7.1.40). Catalysed by pyruvate kinase: N643_05810, N643_08400.

Methionine biosynthesis, aspartate => homoserine => methionine (module M00017, complete in this genome):
(1) L-Aspartate <=> 4-Phospho-L-aspartate. ATP + L-Aspartate <=> ADP + 4-Phospho-L-aspartate (R00480, EC 2.7.2.4). Catalysed by aspartate kinase: N643_18500; bifunctional aspartokinase / homoserine dehydrogenase 1: thrA (N643_00005); bifunctional aspartokinase / homoserine dehydrogenase 2: metL (N643_18100).
(2) 4-Phospho-L-aspartate <=> L-Aspartate 4-semialdehyde. L-Aspartate 4-semialdehyde + Orthophosphate + NADP+ <=> 4-Phospho-L-aspartate + NADPH + H+ (R02291, EC 1.2.1.11). Catalysed by aspartate-semialdehyde dehydrogenase: N643_15565.
(3) L-Aspartate 4-semialdehyde <=> L-Homoserine. L-Homoserine + NAD+ <=> L-Aspartate 4-semialdehyde + NADH + H+ (R01773, EC 1.1.1.3). Catalysed by bifunctional aspartokinase / homoserine dehydrogenase 1: thrA; bifunctional aspartokinase / homoserine dehydrogenase 2: metL. Alternatively: L-Homoserine + NADP+ <=> L-Aspartate 4-semialdehyde + NADPH + H+ (R01775, EC 1.1.1.3). Catalysed by bifunctional aspartokinase / homoserine dehydrogenase 1: thrA; bifunctional aspartokinase / homoserine dehydrogenase 2: metL.
(4) L-Homoserine <=> O-Succinyl-L-homoserine. Succinyl-CoA + L-Homoserine <=> CoA + O-Succinyl-L-homoserine (R01777, EC 2.3.1.46). Catalysed by homoserine O-succinyltransferase/O-acetyltransferase: N643_18430.
(5) O-Succinyl-L-homoserine <=> L-Cystathionine. O-Succinyl-L-homoserine + L-Cysteine <=> L-Cystathionine + Succinate (R03260, EC 2.5.1.48). Catalysed by cystathionine gamma-synthase: N643_18095.
(6) From the product of step 3: L-Homoserine <=> O-Phospho-L-homoserine. ATP + L-Homoserine <=> ADP + O-Phospho-L-homoserine (R01771, EC 2.7.1.39). Catalysed by homoserine kinase: N643_00010.
(7) O-Phospho-L-homoserine <=> L-Cystathionine. Reaction R13363. No gene is listed for this step.
(8) L-Cystathionine <=> L-Homocysteine. L-Cystathionine + H2O <=> L-Homocysteine + Ammonia + Pyruvate (R01286, EC 4.4.1.13). Catalysed by cysteine-S-conjugate beta-lyase: N643_13735; cysteine-S-conjugate beta-lyase: N643_06170.
(9) L-Homocysteine <=> L-Methionine. 5-Methyltetrahydrofolate + L-Homocysteine <=> Tetrahydrofolate + L-Methionine (R00946, EC 2.1.1.13). Catalysed by 5-methyltetrahydrofolate--homocysteine methyltransferase: metH (N643_18460). Alternatively: 5-Methyltetrahydropteroyltri-L-glutamate + L-Homocysteine <=> Tetrahydropteroyltri-L-glutamate + L-Methionine (R04405, EC 2.1.1.14). Catalysed by 5-methyltetrahydropteroyltriglutamate--homocysteine methyltransferase: N643_17515.

Pimeloyl-ACP biosynthesis, BioC-BioH pathway, malonyl-ACP => pimeloyl-ACP (module M00572, complete in this genome):
(1) Malonyl-[acyl-carrier protein] <=> Malonyl-[acp] methyl ester. S-Adenosyl-L-methionine + Malonyl-[acyl-carrier protein] <=> S-Adenosyl-L-homocysteine + Malonyl-[acp] methyl ester (R09543, EC 2.1.1.197). Catalysed by malonyl-CoA O-methyltransferase: N643_03465.
(2) Malonyl-[acp] methyl ester <=> 3-Ketoglutaryl-[acp] methyl ester. Malonyl-[acp] methyl ester + Malonyl-[acyl-carrier protein] <=> 3-Ketoglutaryl-[acp] methyl ester + CO2 + Acyl-carrier protein (R10115, EC 2.3.1.179, 2.3.1.41). Catalysed by 3-oxoacyl-[acyl-carrier-protein] synthase I: N643_10555; 3-oxoacyl-[acyl-carrier-protein] synthase II: N643_04920.
(3) 3-Ketoglutaryl-[acp] methyl ester <=> 3-Hydroxyglutaryl-[acp] methyl ester. 3-Ketoglutaryl-[acp] methyl ester + NADPH + H+ <=> 3-Hydroxyglutaryl-[acp] methyl ester + NADP+ (R10116, EC 1.1.1.100). Catalysed by 3-oxoacyl-[acyl-carrier protein] reductase: fabG.
(4) 3-Hydroxyglutaryl-[acp] methyl ester <=> Enoylglutaryl-[acp] methyl ester. 3-Hydroxyglutaryl-[acp] methyl ester <=> Enoylglutaryl-[acp] methyl ester + H2O (R10117, EC 4.2.1.59). Catalysed by 3-hydroxyacyl-[acyl-carrier-protein] dehydratase: N643_01060.
(5) Enoylglutaryl-[acp] methyl ester <=> Glutaryl-[acp] methyl ester. Enoylglutaryl-[acp] methyl ester + NADPH + H+ <=> Glutaryl-[acp] methyl ester + NADP+ (R10118, EC 1.3.1.10). Catalysed by enoyl-[acyl-carrier protein] reductase I: N643_07510.
(6) Glutaryl-[acp] methyl ester <=> 3-Ketopimeloyl-[acp] methyl ester. Glutaryl-[acp] methyl ester + Malonyl-[acyl-carrier protein] <=> 3-Ketopimeloyl-[acp] methyl ester + CO2 + Acyl-carrier protein (R10119, EC 2.3.1.179, 2.3.1.41). Catalysed by 3-oxoacyl-[acyl-carrier-protein] synthase I: N643_10555; 3-oxoacyl-[acyl-carrier-protein] synthase II: N643_04920.
(7) 3-Ketopimeloyl-[acp] methyl ester <=> 3-Hydroxypimeloyl-[acp] methyl ester. 3-Ketopimeloyl-[acp] methyl ester + NADPH + H+ <=> 3-Hydroxypimeloyl-[acp] methyl ester + NADP+ (R10120, EC 1.1.1.100). Catalysed by 3-oxoacyl-[acyl-carrier protein] reductase: fabG.
(8) 3-Hydroxypimeloyl-[acp] methyl ester <=> Enoylpimeloyl-[acp] methyl ester. 3-Hydroxypimeloyl-[acp] methyl ester <=> Enoylpimeloyl-[acp] methyl ester + H2O (R10121, EC 4.2.1.59). Catalysed by 3-hydroxyacyl-[acyl-carrier-protein] dehydratase: N643_01060.
(9) Enoylpimeloyl-[acp] methyl ester <=> Pimeloyl-[acyl-carrier protein] methyl ester. Enoylpimeloyl-[acp] methyl ester + NADPH + H+ <=> Pimeloyl-[acyl-carrier protein] methyl ester + NADP+ (R10122, EC 1.3.1.10). Catalysed by enoyl-[acyl-carrier protein] reductase I: N643_07510.
(10) Pimeloyl-[acyl-carrier protein] methyl ester <=> Pimeloyl-[acyl-carrier protein]. Pimeloyl-[acyl-carrier protein] methyl ester + H2O <=> Pimeloyl-[acyl-carrier protein] + Methanol (R09725, EC 3.1.1.85). Catalysed by pimeloyl-[acyl-carrier protein] methyl ester esterase: N643_15460.

Riboflavin biosynthesis, plants and bacteria, GTP => riboflavin/FMN/FAD (module M00125, complete in this genome):
(1) GTP <=> 2,5-Diamino-6-(5-phospho-D-ribosylamino)pyrimidin-4(3H)-one. GTP + 4 H2O <=> Formate + 2,5-Diamino-6-(5-phospho-D-ribosylamino)pyrimidin-4(3H)-one + 2 Orthophosphate (R00425, EC 3.5.4.25). Catalysed by GTP cyclohydrolase II: ribA (N643_07575).
(2) 2,5-Diamino-6-(5-phospho-D-ribosylamino)pyrimidin-4(3H)-one <=> 5-Amino-6-(5'-phosphoribosylamino)uracil. 2,5-Diamino-6-(5-phospho-D-ribosylamino)pyrimidin-4(3H)-one + H2O <=> 5-Amino-6-(5'-phosphoribosylamino)uracil + Ammonia (R03459, EC 3.5.4.26). Catalysed by diaminohydroxyphosphoribosylaminopyrimidine deaminase / 5-amino-6-(5-phosphoribosylamino)uracil reductase: ribD (N643_01755).
(3) 5-Amino-6-(5'-phosphoribosylamino)uracil <=> 5-Amino-6-(5'-phospho-D-ribitylamino)uracil. 5-Amino-6-(5'-phospho-D-ribitylamino)uracil + NADP+ <=> 5-Amino-6-(5'-phosphoribosylamino)uracil + NADPH + H+ (R03458, EC 1.1.1.193). Catalysed by diaminohydroxyphosphoribosylaminopyrimidine deaminase / 5-amino-6-(5-phosphoribosylamino)uracil reductase: ribD.
(4) 5-Amino-6-(5'-phospho-D-ribitylamino)uracil <=> 5-Amino-6-(1-D-ribitylamino)uracil. 5-Amino-6-(5'-phospho-D-ribitylamino)uracil + H2O <=> 5-Amino-6-(1-D-ribitylamino)uracil + Orthophosphate (R07280, EC 3.1.3.104). Catalysed by FMN hydrolase / 5-amino-6-(5-phospho-D-ribitylamino)uracil phosphatase: N643_03775; FMN hydrolase / 5-amino-6-(5-phospho-D-ribitylamino)uracil phosphatase: N643_17435.
(5) New starting compound: D-Ribulose 5-phosphate <=> L-3,4-Dihydroxybutan-2-one 4-phosphate. D-Ribulose 5-phosphate <=> L-3,4-Dihydroxybutan-2-one 4-phosphate + Formate (R07281, EC 4.1.99.12). Catalysed by 3,4-dihydroxy 2-butanone 4-phosphate synthase: ribB (N643_13890).
(6) 5-Amino-6-(1-D-ribitylamino)uracil + L-3,4-Dihydroxybutan-2-one 4-phosphate <=> 6,7-Dimethyl-8-(D-ribityl)lumazine. 5-Amino-6-(1-D-ribitylamino)uracil + L-3,4-Dihydroxybutan-2-one 4-phosphate <=> 6,7-Dimethyl-8-(D-ribityl)lumazine + 2 H2O + Orthophosphate (R04457, EC 2.5.1.78). Catalysed by 6,7-dimethyl-8-ribityllumazine synthase: ribH (N643_01760).
(7) 6,7-Dimethyl-8-(D-ribityl)lumazine <=> Riboflavin. 2 6,7-Dimethyl-8-(D-ribityl)lumazine <=> Riboflavin + 5-Amino-6-(1-D-ribitylamino)uracil (R00066, EC 2.5.1.9). Catalysed by riboflavin synthase: N643_05970.
(8) Riboflavin <=> FMN. ATP + Riboflavin <=> ADP + FMN (R00549, EC 2.7.1.26). Catalysed by riboflavin kinase / FMN adenylyltransferase: N643_00205.
(9) FMN <=> FAD. ATP + FMN <=> Diphosphate + FAD (R00161, EC 2.7.7.2). Catalysed by riboflavin kinase / FMN adenylyltransferase: N643_00205.

Ubiquinone biosynthesis, prokaryotes, chorismate (+ polyprenyl-PP) => ubiquinol (module M00117, complete in this genome):
(1) Chorismate <=> 4-Hydroxybenzoate. 4-Hydroxybenzoate + Pyruvate <=> Chorismate (R01302, EC 4.1.3.40). Catalysed by chorismate lyase: ubiC (N643_18570).
(2) 4-Hydroxybenzoate + all-trans-Polyprenyl diphosphate <=> 4-Hydroxy-3-polyprenylbenzoate. all-trans-Polyprenyl diphosphate + 4-Hydroxybenzoate <=> 4-Hydroxy-3-polyprenylbenzoate + Diphosphate (R05000, EC 2.5.1.39). Catalysed by 4-hydroxybenzoate polyprenyltransferase: ubiA (N643_18575).
(3) 4-Hydroxy-3-polyprenylbenzoate <=> 2-Polyprenylphenol. 2-Polyprenylphenol + CO2 <=> 4-Hydroxy-3-polyprenylbenzoate (R04985, EC 4.1.1.98). Catalysed by 4-hydroxy-3-polyprenylbenzoate decarboxylase: N643_17580; flavin prenyltransferase: N643_10490, N643_12405.
(4) 2-Polyprenylphenol <=> 2-Polyprenyl-6-hydroxyphenol. 2-Polyprenylphenol + NADPH + H+ + Oxygen <=> 2-Polyprenyl-6-hydroxyphenol + NADP+ + H2O (R08768, EC 1.14.13.240). Catalysed by 2-polyprenylphenol 6-hydroxylase: N643_12995.
(5) 2-Polyprenyl-6-hydroxyphenol <=> 2-Polyprenyl-6-methoxyphenol. 2-Polyprenyl-6-hydroxyphenol + S-Adenosyl-L-methionine <=> 2-Polyprenyl-6-methoxyphenol + S-Adenosyl-L-homocysteine (R08769, EC 2.1.1.222). Catalysed by 2-polyprenyl-6-hydroxyphenyl methylase / 3-demethylubiquinone-9 3-methyltransferase: N643_10120.
(6) 2-Polyprenyl-6-methoxyphenol <=> 2-Methoxy-6-all-trans-polyprenyl-1,4-benzoquinol. 2-Polyprenyl-6-methoxyphenol + Oxygen <=> 2-Methoxy-6-all-trans-polyprenyl-1,4-benzoquinol + H2O (R12658, EC 1.14.13.-). Catalysed by 2-octaprenyl-6-methoxyphenol hydroxylase: N643_13000.
(7) 2-Methoxy-6-all-trans-polyprenyl-1,4-benzoquinol <=> 5-Methoxy-2-methyl-3-(all-trans-polyprenyl)benzene-1,4-diol. S-Adenosyl-L-methionine + 2-Methoxy-6-all-trans-polyprenyl-1,4-benzoquinol <=> S-Adenosyl-L-homocysteine + 5-Methoxy-2-methyl-3-(all-trans-polyprenyl)benzene-1,4-diol (R09737, EC 2.1.1.201). Catalysed by demethylmenaquinone methyltransferase / 2-methoxy-6-polyprenyl-1,4-benzoquinol methylase: ubiE (N643_17540).
(8) 5-Methoxy-2-methyl-3-(all-trans-polyprenyl)benzene-1,4-diol <=> 3-Demethylubiquinol. 5-Methoxy-2-methyl-3-(all-trans-polyprenyl)benzene-1,4-diol + Reduced acceptor + Oxygen <=> 3-Demethylubiquinol + Acceptor + H2O (R12067, EC 1.14.99.60). Catalysed by 3-demethoxyubiquinol 3-hydroxylase: ubiF (N643_02830).
(9) 3-Demethylubiquinol <=> Ubiquinol. S-Adenosyl-L-methionine + 3-Demethylubiquinol <=> S-Adenosyl-L-homocysteine + Ubiquinol (R12657, EC 2.1.1.64). Catalysed by 2-polyprenyl-6-hydroxyphenyl methylase / 3-demethylubiquinone-9 3-methyltransferase: N643_10120.

C5 isoprenoid biosynthesis, non-mevalonate pathway (module M00096, complete in this genome):
(1) D-Glyceraldehyde 3-phosphate + Pyruvate <=> 1-Deoxy-D-xylulose 5-phosphate. Pyruvate + D-Glyceraldehyde 3-phosphate <=> 1-Deoxy-D-xylulose 5-phosphate + CO2 (R05636, EC 2.2.1.7). Catalysed by 1-deoxy-D-xylulose-5-phosphate synthase: N643_01785.
(2) 1-Deoxy-D-xylulose 5-phosphate <=> 2-C-Methyl-D-erythritol 4-phosphate. 2-C-Methyl-D-erythritol 4-phosphate + NADP+ <=> 1-Deoxy-D-xylulose 5-phosphate + NADPH + H+ (R05688, EC 1.1.1.267). Catalysed by 1-deoxy-D-xylulose-5-phosphate reductoisomerase: N643_01025.
(3) 2-C-Methyl-D-erythritol 4-phosphate <=> 4-(Cytidine 5'-diphospho)-2-C-methyl-D-erythritol. 2-C-Methyl-D-erythritol 4-phosphate + CTP <=> 4-(Cytidine 5'-diphospho)-2-C-methyl-D-erythritol + Diphosphate (R05633, EC 2.7.7.60). Catalysed by 2-C-methyl-D-erythritol 4-phosphate cytidylyltransferase: N643_12450.
(4) 4-(Cytidine 5'-diphospho)-2-C-methyl-D-erythritol <=> 2-Phospho-4-(cytidine 5'-diphospho)-2-C-methyl-D-erythritol. 4-(Cytidine 5'-diphospho)-2-C-methyl-D-erythritol + ATP <=> 2-Phospho-4-(cytidine 5'-diphospho)-2-C-methyl-D-erythritol + ADP (R05634, EC 2.7.1.148). Catalysed by 4-diphosphocytidyl-2-C-methyl-D-erythritol kinase: N643_07930.
(5) 2-Phospho-4-(cytidine 5'-diphospho)-2-C-methyl-D-erythritol <=> 2-C-Methyl-D-erythritol 2,4-cyclodiphosphate. 2-Phospho-4-(cytidine 5'-diphospho)-2-C-methyl-D-erythritol <=> 2-C-Methyl-D-erythritol 2,4-cyclodiphosphate + CMP (R05637, EC 4.6.1.12). Catalysed by 2-C-methyl-D-erythritol 2,4-cyclodiphosphate synthase: ispF (N643_12445).
(6) 2-C-Methyl-D-erythritol 2,4-cyclodiphosphate <=> 1-Hydroxy-2-methyl-2-butenyl 4-diphosphate. 2-C-Methyl-D-erythritol 2,4-cyclodiphosphate + 2 Reduced ferredoxin <=> 1-Hydroxy-2-methyl-2-butenyl 4-diphosphate + H2O + 2 Oxidized ferredoxin (R08689, EC 1.17.7.1). Catalysed by (E)-4-hydroxy-3-methylbut-2-enyl-diphosphate synthase: N643_11185. Alternatively: 1-Hydroxy-2-methyl-2-butenyl 4-diphosphate + H2O + Oxidized flavodoxin <=> 2-C-Methyl-D-erythritol 2,4-cyclodiphosphate + Reduced flavodoxin (R10859, EC 1.17.7.3). Catalysed by (E)-4-hydroxy-3-methylbut-2-enyl-diphosphate synthase: N643_11185.
(7) 1-Hydroxy-2-methyl-2-butenyl 4-diphosphate <=> Isopentenyl diphosphate. 1-Hydroxy-2-methyl-2-butenyl 4-diphosphate + 2 Reduced ferredoxin + 2 H+ <=> Isopentenyl diphosphate + 2 Oxidized ferredoxin + H2O (R05884, EC 1.17.7.4). Catalysed by 4-hydroxy-3-methylbut-2-en-1-yl diphosphate reductase: ispH (N643_00225).
(8) Isopentenyl diphosphate <=> Dimethylallyl diphosphate (R01123, EC 5.3.3.2). Catalysed by isopentenyl-diphosphate Delta-isomerase: N643_12915.

Thiamine biosynthesis, prokaryotes, AIR (+ DXP/tyrosine) => TMP/TPP (module M00127, complete in this genome):
(1) Sulfur-carrier protein <=> Adenylyl-[sulfur-carrier protein]. Sulfur-carrier protein + ATP <=> Adenylyl-[sulfur-carrier protein] + Diphosphate (R07459, EC 2.7.7.73). Catalysed by sulfur carrier protein ThiS adenylyltransferase: N643_18330.
(2) Adenylyl-[sulfur-carrier protein] <=> Thiocarboxy-[sulfur-carrier protein]. [Enzyme]-S-sulfanylcysteine + Adenylyl-[sulfur-carrier protein] + Reduced acceptor <=> AMP + Thiocarboxy-[sulfur-carrier protein] + [Enzyme]-cysteine + Acceptor (R07461, EC 2.8.1.4). Catalysed by tRNA uracil 4-sulfurtransferase: N643_01800.
(3) New starting compound: L-Tyrosine <=> Iminoglycine. L-Tyrosine + S-Adenosyl-L-methionine + Reduced acceptor <=> Iminoglycine + 4-Cresol + 5'-Deoxyadenosine + L-Methionine + Acceptor (R10246, EC 4.1.99.19). Catalysed by 2-iminoacetate synthase: thiH (N643_18315).
(4) 1-Deoxy-D-xylulose 5-phosphate + Iminoglycine + Thiocarboxy-[sulfur-carrier protein] <=> 2-[(2R,5Z)-2-Carboxy-4-methylthiazol-5(2H)-ylidene]ethyl phosphate. 1-Deoxy-D-xylulose 5-phosphate + Iminoglycine + Thiocarboxy-[sulfur-carrier protein] <=> 2-[(2R,5Z)-2-Carboxy-4-methylthiazol-5(2H)-ylidene]ethyl phosphate + Sulfur-carrier protein + 2 H2O (R10247, EC 2.8.1.10). Catalysed by thiazole synthase: N643_18320.
(5) 2-[(2R,5Z)-2-Carboxy-4-methylthiazol-5(2H)-ylidene]ethyl phosphate <=> 2-(2-Carboxy-4-methylthiazol-5-yl)ethyl phosphate. Reaction R09977. No gene is listed for this step.
(6) New starting compound: Aminoimidazole ribotide <=> 4-Amino-2-methyl-5-(phosphooxymethyl)pyrimidine. Aminoimidazole ribotide + S-Adenosyl-L-methionine <=> 4-Amino-2-methyl-5-(phosphooxymethyl)pyrimidine + 5'-Deoxyadenosine + L-Methionine + Formate + CO (R03472, EC 4.1.99.17). Catalysed by phosphomethylpyrimidine synthase: N643_18340.
(7) 4-Amino-2-methyl-5-(phosphooxymethyl)pyrimidine <=> 4-Amino-5-hydroxymethyl-2-methylpyrimidine diphosphate. ATP + 4-Amino-2-methyl-5-(phosphooxymethyl)pyrimidine <=> ADP + 4-Amino-5-hydroxymethyl-2-methylpyrimidine diphosphate (R04509, EC 2.7.4.7). Catalysed by hydroxymethylpyrimidine/phosphomethylpyrimidine kinase: N643_09535.
(8) 4-Amino-5-hydroxymethyl-2-methylpyrimidine diphosphate + 2-(2-Carboxy-4-methylthiazol-5-yl)ethyl phosphate <=> Thiamin monophosphate. 4-Amino-5-hydroxymethyl-2-methylpyrimidine diphosphate + 2-(2-Carboxy-4-methylthiazol-5-yl)ethyl phosphate <=> Thiamin monophosphate + Diphosphate + CO2 (R10712, EC 2.5.1.3). Catalysed by thiamine-phosphate pyrophosphorylase: N643_18335.
(9) Thiamin monophosphate <=> Thiamin diphosphate. ATP + Thiamin monophosphate <=> ADP + Thiamin diphosphate (R00617, EC 2.7.4.16). Catalysed by thiamine-monophosphate kinase: N643_01770.

Deoxyribonucleotide biosynthesis, ADP/GDP/CDP/UDP => dATP/dGTP/dCTP/dUTP (module M00053, complete in this genome):
(1) ADP <=> dADP. dADP + Thioredoxin disulfide + H2O <=> Thioredoxin + ADP (R02017, EC 1.17.4.1). Catalysed by ribonucleoside-diphosphate reductase alpha chain: N643_10125, N643_11875; ribonucleoside-diphosphate reductase beta chain: N643_10130, N643_11880.
(2) dADP <=> dATP. ATP + dADP <=> ADP + dATP (R01137, EC 2.7.4.6). Catalysed by nucleoside-diphosphate kinase: N643_11200.
(3) New starting compound: GDP <=> dGDP. dGDP + Thioredoxin disulfide + H2O <=> GDP + Thioredoxin (R02019, EC 1.17.4.1). Catalysed by ribonucleoside-diphosphate reductase alpha chain: N643_10125, N643_11875; ribonucleoside-diphosphate reductase beta chain: N643_10130, N643_11880.
(4) dGDP <=> dGTP. ATP + dGDP <=> ADP + dGTP (R01857, EC 2.7.4.6). Catalysed by nucleoside-diphosphate kinase: N643_11200.
(5) New starting compound: CDP <=> dCDP. dCDP + Thioredoxin disulfide + H2O <=> Thioredoxin + CDP (R02024, EC 1.17.4.1). Catalysed by ribonucleoside-diphosphate reductase alpha chain: N643_10125, N643_11875; ribonucleoside-diphosphate reductase beta chain: N643_10130, N643_11880.
(6) dCDP <=> dCTP. ATP + dCDP <=> ADP + dCTP (R02326, EC 2.7.4.6). Catalysed by nucleoside-diphosphate kinase: N643_11200.
(7) New starting compound: UDP <=> dUDP. dUDP + Thioredoxin disulfide + H2O <=> Thioredoxin + UDP (R02018, EC 1.17.4.1). Catalysed by ribonucleoside-diphosphate reductase alpha chain: N643_10125, N643_11875; ribonucleoside-diphosphate reductase beta chain: N643_10130, N643_11880.
(8) dUDP <=> dUTP. ATP + dUDP <=> ADP + dUTP (R02331, EC 2.7.4.6). Catalysed by nucleoside-diphosphate kinase: N643_11200.

KDO2-lipid A biosynthesis, Raetz pathway, LpxL-LpxM type (module M00060, complete in this genome):
(1) UDP-N-acetyl-alpha-D-glucosamine <=> UDP-3-O-(3-hydroxytetradecanoyl)-N-acetylglucosamine. (3R)-3-Hydroxytetradecanoyl-[acyl-carrier protein] + UDP-N-acetyl-alpha-D-glucosamine <=> Acyl-carrier protein + UDP-3-O-(3-hydroxytetradecanoyl)-N-acetylglucosamine (R04567, EC 2.3.1.129). Catalysed by UDP-N-acetylglucosamine acyltransferase: N643_01065.
(2) UDP-3-O-(3-hydroxytetradecanoyl)-N-acetylglucosamine <=> UDP-3-O-(3-hydroxytetradecanoyl)-D-glucosamine. UDP-3-O-(3-hydroxytetradecanoyl)-N-acetylglucosamine + H2O <=> UDP-3-O-(3-hydroxytetradecanoyl)-D-glucosamine + Acetate (R04587, EC 3.5.1.108). Catalysed by UDP-3-O-[3-hydroxymyristoyl] N-acetylglucosamine deacetylase: lpxC (N643_00585).
(3) UDP-3-O-(3-hydroxytetradecanoyl)-D-glucosamine <=> UDP-2,3-bis(3-hydroxytetradecanoyl)glucosamine. UDP-3-O-(3-hydroxytetradecanoyl)-D-glucosamine + (3R)-3-Hydroxytetradecanoyl-[acyl-carrier protein] <=> UDP-2,3-bis(3-hydroxytetradecanoyl)glucosamine + Acyl-carrier protein (R04550, EC 2.3.1.191). Catalysed by UDP-3-O-[3-hydroxymyristoyl] glucosamine N-acyltransferase: lpxD (N643_01055).
(4) UDP-2,3-bis(3-hydroxytetradecanoyl)glucosamine <=> Lipid X. UDP-2,3-bis(3-hydroxytetradecanoyl)glucosamine + H2O <=> UMP + Lipid X (R04549, EC 3.6.1.54). Catalysed by UDP-2,3-diacylglucosamine hydrolase: N643_02270.
(5) UDP-2,3-bis(3-hydroxytetradecanoyl)glucosamine + Lipid X <=> Lipid A disaccharide. UDP-2,3-bis(3-hydroxytetradecanoyl)glucosamine + Lipid X <=> UDP + Lipid A disaccharide (R04606, EC 2.4.1.182). Catalysed by lipid-A-disaccharide synthase: lpxB (N643_01070).
(6) Lipid A disaccharide <=> 2,3,2'3'-Tetrakis(3-hydroxytetradecanoyl)-D-glucosaminyl-1,6-beta-D-glucosamine 1,4'-bisphosphate. ATP + Lipid A disaccharide <=> ADP + 2,3,2'3'-Tetrakis(3-hydroxytetradecanoyl)-D-glucosaminyl-1,6-beta-D-glucosamine 1,4'-bisphosphate (R04657, EC 2.7.1.130). Catalysed by tetraacyldisaccharide 4'-kinase: lpxK (N643_04185).
(7) 2,3,2'3'-Tetrakis(3-hydroxytetradecanoyl)-D-glucosaminyl-1,6-beta-D-glucosamine 1,4'-bisphosphate <=> 3-Deoxy-D-manno-octulosonyl-lipid IV(A). 2,3,2'3'-Tetrakis(3-hydroxytetradecanoyl)-D-glucosaminyl-1,6-beta-D-glucosamine 1,4'-bisphosphate + CMP-3-deoxy-D-manno-octulosonate <=> 3-Deoxy-D-manno-octulosonyl-lipid IV(A) + CMP (R04658, EC 2.4.99.12). Catalysed by 3-deoxy-D-manno-octulosonic-acid transferase: N643_16440.
(8) 3-Deoxy-D-manno-octulosonyl-lipid IV(A) <=> KDO2-lipid IVA. 3-Deoxy-D-manno-octulosonyl-lipid IV(A) + CMP-3-deoxy-D-manno-octulosonate <=> KDO2-lipid IVA + CMP (R05074, EC 2.4.99.13). Catalysed by 3-deoxy-D-manno-octulosonic-acid transferase: N643_16440.
(9) KDO2-lipid IVA <=> Lauroyl-KDO2-lipid IV(A). Reaction R05146. No gene is listed for this step.
(10) Lauroyl-KDO2-lipid IV(A) <=> KDO2-lipid A. Reaction R05075. No gene is listed for this step.

Gluconeogenesis, oxaloacetate => fructose-6P (module M00003, complete in this genome):
(1) Oxaloacetate <=> Phosphoenolpyruvate. ATP + Oxaloacetate <=> ADP + Phosphoenolpyruvate + CO2 (R00341, EC 4.1.1.49). Catalysed by phosphoenolpyruvate carboxykinase (ATP): N643_15415.
(2) Phosphoenolpyruvate <=> 2-Phospho-D-glycerate. Reaction R00658 (eno), as in step 9 of module M00001.
(3) 2-Phospho-D-glycerate <=> 3-Phospho-D-glycerate. Reaction R01518 (gpmA, N643_16340, N643_20525), as in step 8 of module M00001.
(4) 3-Phospho-D-glycerate <=> 3-Phospho-D-glyceroyl phosphate. Reaction R01512 (N643_13115), as in step 7 of module M00001.
(5) 3-Phospho-D-glyceroyl phosphate <=> D-Glyceraldehyde 3-phosphate. Reaction R01061 (N643_05405), as in step 6 of module M00001.
(6) D-Glyceraldehyde 3-phosphate <=> Glycerone phosphate. Reaction R01015 (N643_17990), as in step 5 of module M00001.
(7) Glycerone phosphate + D-Glyceraldehyde 3-phosphate <=> D-Fructose 1,6-bisphosphate. Reaction R01068 (N643_13110, N643_09510), as in step 4 of module M00001.
(8) D-Fructose 1,6-bisphosphate <=> D-Fructose 6-phosphate. D-Fructose 1,6-bisphosphate + H2O <=> D-Fructose 6-phosphate + Orthophosphate (R00762, EC 3.1.3.11). Catalysed by fructose-1,6-bisphosphatase II: N643_13160, N643_18010; fructose-1,6-bisphosphatase I: N643_19530.

Ubiquinone biosynthesis, O2-independent, prokaryotes, chorismate (+ polyprenyl-PP) => ubiquinol (module M00989, complete in this genome):
(1) Chorismate <=> 4-Hydroxybenzoate. Reaction R01302 (ubiC), as in step 1 of module M00117.
(2) 4-Hydroxybenzoate + all-trans-Polyprenyl diphosphate <=> 4-Hydroxy-3-polyprenylbenzoate. Reaction R05000 (ubiA), as in step 2 of module M00117.
(3) 4-Hydroxy-3-polyprenylbenzoate <=> 2-Polyprenylphenol. Reaction R04985 (N643_17580, N643_10490, N643_12405), as in step 3 of module M00117.
(4) 2-Polyprenylphenol <=> 2-Polyprenyl-6-hydroxyphenol. 2-Polyprenylphenol + Prephenate + Acceptor <=> 2-Polyprenyl-6-hydroxyphenol + Phenylpyruvate + CO2 + Reduced acceptor (R13439, EC 1.97.1.15). Catalysed by 2-(all-trans-polyprenyl)phenol 6-hydroxylase (prephenate) UbiU: N643_14320; 2-(all-trans-polyprenyl)phenol 6-hydroxylase (prephenate) UbiV: N643_14325.
(5) 2-Polyprenyl-6-hydroxyphenol <=> 2-Polyprenyl-6-methoxyphenol. Reaction R08769 (N643_10120), as in step 5 of module M00117.
(6) 2-Polyprenyl-6-methoxyphenol <=> 2-Methoxy-6-all-trans-polyprenyl-1,4-benzoquinol. 2-Polyprenyl-6-methoxyphenol + Prephenate + Acceptor <=> 2-Methoxy-6-all-trans-polyprenyl-1,4-benzoquinol + Phenylpyruvate + CO2 + Reduced acceptor (R13440, EC 1.97.1.15). Catalysed by 2-(all-trans-polyprenyl)phenol 6-hydroxylase (prephenate) UbiU: N643_14320; 2-(all-trans-polyprenyl)phenol 6-hydroxylase (prephenate) UbiV: N643_14325.
(7) 2-Methoxy-6-all-trans-polyprenyl-1,4-benzoquinol <=> 5-Methoxy-2-methyl-3-(all-trans-polyprenyl)benzene-1,4-diol. Reaction R09737 (ubiE), as in step 7 of module M00117.
(8) 5-Methoxy-2-methyl-3-(all-trans-polyprenyl)benzene-1,4-diol <=> 3-Demethylubiquinol. 5-Methoxy-2-methyl-3-(all-trans-polyprenyl)benzene-1,4-diol + Prephenate + Acceptor <=> 3-Demethylubiquinol + Phenylpyruvate + CO2 + Reduced acceptor (R13441, EC 1.97.1.15). Catalysed by 2-(all-trans-polyprenyl)phenol 6-hydroxylase (prephenate) UbiU: N643_14320; 2-(all-trans-polyprenyl)phenol 6-hydroxylase (prephenate) UbiV: N643_14325.
(9) 3-Demethylubiquinol <=> Ubiquinol. Reaction R12657 (N643_10120), as in step 9 of module M00117.

PreQ1 biosynthesis, GTP => 7-Aminomethyl-7-deazaguanine (module M00988, complete in this genome):
(1) GTP <=> Formamidopyrimidine nucleoside triphosphate. Reaction R00428 (N643_09775), as in step 1 of module M00126.
(2) Formamidopyrimidine nucleoside triphosphate <=> 2,5-Diaminopyrimidine nucleoside triphosphate. Reaction R05046 (N643_09775), as in step 2 of module M00126.
(3) 2,5-Diaminopyrimidine nucleoside triphosphate <=> 2,5-Diamino-6-(5'-triphosphoryl-3',4'-trihydroxy-2'-oxopentyl)-amino-4-oxopyrimidine. Reaction R05048 (N643_09775), as in step 3 of module M00126.
(4) 2,5-Diamino-6-(5'-triphosphoryl-3',4'-trihydroxy-2'-oxopentyl)-amino-4-oxopyrimidine <=> 7,8-Dihydroneopterin 3'-triphosphate. Reaction R04639 (N643_09775), as in step 4 of module M00126.
(5) 7,8-Dihydroneopterin 3'-triphosphate <=> 6-Carboxy-5,6,7,8-tetrahydropterin. 7,8-Dihydroneopterin 3'-triphosphate + H2O <=> 6-Carboxy-5,6,7,8-tetrahydropterin + Acetaldehyde + Triphosphate (R09959, EC 4.1.2.50). Catalysed by 6-pyruvoyltetrahydropterin/6-carboxytetrahydropterin synthase: N643_12550.
(6) 6-Carboxy-5,6,7,8-tetrahydropterin <=> 7-Carboxy-7-carbaguanine. 6-Carboxy-5,6,7,8-tetrahydropterin <=> 7-Carboxy-7-carbaguanine + Ammonia (R10002, EC 4.3.99.3). Catalysed by 7-carboxy-7-deazaguanine synthase: N643_12560.
(7) 7-Carboxy-7-carbaguanine <=> 7-Cyano-7-carbaguanine. 2 ATP + Ammonia + 7-Carboxy-7-carbaguanine <=> 2 AMP + 2 Diphosphate + 7-Cyano-7-carbaguanine (R09978, EC 6.3.4.20). Catalysed by 7-cyano-7-deazaguanine synthase: N643_01910.
(8) 7-Cyano-7-carbaguanine <=> 7-Aminomethyl-7-carbaguanine. 7-Aminomethyl-7-carbaguanine + 2 NADP+ <=> 7-Cyano-7-carbaguanine + 2 NADPH + 2 H+ (R07605, EC 1.7.1.13). Catalysed by 7-cyano-7-deazaguanine reductase: queF (N643_12640).

Shikimate pathway, phosphoenolpyruvate + erythrose-4P => chorismate (module M00022, complete in this genome):
(1) Phosphoenolpyruvate + D-Erythrose 4-phosphate <=> 2-Dehydro-3-deoxy-D-arabino-heptonate 7-phosphate. Phosphoenolpyruvate + D-Erythrose 4-phosphate + H2O <=> 2-Dehydro-3-deoxy-D-arabino-heptonate 7-phosphate + Orthophosphate (R01826, EC 2.5.1.54). Catalysed by 3-deoxy-7-phosphoheptulonate synthase: N643_03305, N643_05720, N643_11625.
(2) 2-Dehydro-3-deoxy-D-arabino-heptonate 7-phosphate <=> 3-Dehydroquinate. 2-Dehydro-3-deoxy-D-arabino-heptonate 7-phosphate <=> 3-Dehydroquinate + Orthophosphate (R03083, EC 4.2.3.4). Catalysed by 3-dehydroquinate synthase: aroB (N643_15345).
(3) 3-Dehydroquinate <=> 3-Dehydroshikimate. 3-Dehydroquinate <=> 3-Dehydroshikimate + H2O (R03084, EC 4.2.1.10). Catalysed by 3-dehydroquinate dehydratase I: N643_05740.
(4) 3-Dehydroshikimate <=> Shikimate. Shikimate + NADP+ <=> 3-Dehydroshikimate + NADPH + H+ (R02413, EC 1.1.1.25). Catalysed by shikimate dehydrogenase: N643_14925.
(5) Shikimate <=> Shikimate 3-phosphate. ATP + Shikimate <=> ADP + Shikimate 3-phosphate (R02412, EC 2.7.1.71). Catalysed by shikimate kinase: aroL (N643_01635), aroK (N643_15350).
(6) Shikimate 3-phosphate <=> 5-O-(1-Carboxyvinyl)-3-phosphoshikimate. Phosphoenolpyruvate + Shikimate 3-phosphate <=> Orthophosphate + 5-O-(1-Carboxyvinyl)-3-phosphoshikimate (R03460, EC 2.5.1.19). Catalysed by 3-phosphoshikimate 1-carboxyvinyltransferase: N643_04150.
(7) 5-O-(1-Carboxyvinyl)-3-phosphoshikimate <=> Chorismate. 5-O-(1-Carboxyvinyl)-3-phosphoshikimate <=> Chorismate + Orthophosphate (R01714, EC 4.2.3.5). Catalysed by chorismate synthase: N643_10585.

Citrate cycle, first carbon oxidation, oxaloacetate => 2-oxoglutarate (module M00010, complete in this genome):
(1) Oxaloacetate + Acetyl-CoA <=> Citrate. Citrate + CoA <=> Acetyl-CoA + H2O + Oxaloacetate (R00351, EC 2.3.3.1, 2.3.3.5). Catalysed by citrate synthase: gltA (N643_03140); 2-methylcitrate synthase: N643_01515.
(2) Citrate <=> Isocitrate. Citrate <=> cis-Aconitate + H2O (R01325, EC 4.2.1.3). Catalysed by aconitate hydratase: N643_03400, N643_07580; aconitate hydratase 2 / 2-methylisocitrate dehydratase: N643_00735. Then: Isocitrate <=> cis-Aconitate + H2O (R01900, EC 4.2.1.3). Catalysed by aconitate hydratase: N643_03400, N643_07580; aconitate hydratase 2 / 2-methylisocitrate dehydratase: N643_00735. Alternatively: Citrate <=> Isocitrate (R01324, EC 4.2.1.3). Catalysed by aconitate hydratase: N643_03400, N643_07580; aconitate hydratase 2 / 2-methylisocitrate dehydratase: N643_00735.
(3) Isocitrate <=> 2-Oxoglutarate. Isocitrate + NADP+ <=> Oxalosuccinate + NADPH + H+ (R01899, EC 1.1.1.42). Catalysed by isocitrate dehydrogenase: N643_05110. Then: Oxalosuccinate <=> 2-Oxoglutarate + CO2 (R00268, EC 1.1.1.42). Catalysed by isocitrate dehydrogenase: N643_05110. Alternatively: Isocitrate + NADP+ <=> 2-Oxoglutarate + CO2 + NADPH + H+ (R00267, EC 1.1.1.42). Catalysed by isocitrate dehydrogenase: N643_05110.

Lysine degradation, bacteria, L-lysine => succinate (module M00956, complete in this genome):
(1) L-Lysine <=> Cadaverine. L-Lysine <=> Cadaverine + CO2 (R00462, EC 4.1.1.18). Catalysed by lysine decarboxylase: N643_01095, N643_11355.
(2) Cadaverine <=> 5-Aminopentanal. Cadaverine + 2-Oxoglutarate <=> 5-Aminopentanal + L-Glutamate (R12214, EC 2.6.1.82). Catalysed by putrescine aminotransferase: N643_14035.
(3) 5-Aminopentanal <=> 5-Aminopentanoate. 5-Aminopentanal + NAD+ + H2O <=> 5-Aminopentanoate + NADH + H+ (R12215, EC 1.2.1.19). Catalysed by aminobutyraldehyde dehydrogenase: N643_06855.
(4) 5-Aminopentanoate <=> 5-Oxopentanoate. 5-Aminopentanoate + 2-Oxoglutarate <=> 5-Oxopentanoate + L-Glutamate (R02274, EC 2.6.1.48). Catalysed by 4-aminobutyrate aminotransferase / (S)-3-amino-2-methylpropionate transaminase / 5-aminovalerate transaminase: N643_11795.
(5) 5-Oxopentanoate <=> Glutarate. 5-Oxopentanoate + NAD+ + H2O <=> Glutarate + NADH + H+ (R02401, EC 1.2.1.20). Catalysed by succinate-semialdehyde dehydrogenase / glutarate-semialdehyde dehydrogenase: gabD (N643_11790), N643_20215.
(6) Glutarate + 2-Oxoglutarate <=> (S)-2-Hydroxyglutarate + Succinate. Glutarate + 2-Oxoglutarate + Oxygen <=> (S)-2-Hydroxyglutarate + Succinate + CO2 (R12216, EC 1.14.11.64). Catalysed by glutarate dioxygenase: N643_11780.
(7) (S)-2-Hydroxyglutarate <=> 2-Oxoglutarate. (S)-2-Hydroxyglutarate + Quinone <=> 2-Oxoglutarate + Hydroquinone (R12217, EC 1.1.5.13). Catalysed by (S)-2-hydroxyglutarate dehydrogenase: N643_11785.

UDP-MurNAc biosynthesis, Fru-6P => UDP-MurNAc (module M00995, complete in this genome):
(1) D-Fructose 6-phosphate <=> D-Glucosamine 6-phosphate. L-Glutamine + D-Fructose 6-phosphate <=> L-Glutamate + D-Glucosamine 6-phosphate (R00768, EC 2.6.1.16). Catalysed by glutamine---fructose-6-phosphate transaminase (isomerizing): N643_17035.
(2) D-Glucosamine 6-phosphate <=> alpha-D-Glucosamine 1-phosphate. alpha-D-Glucosamine 1-phosphate <=> D-Glucosamine 6-phosphate (R02060, EC 5.4.2.10). Catalysed by phosphoglucosamine mutase: glmM (N643_14415).
